Burkholderia.gladioli_12_model (LanCong07/maize): Transport
Organism: Burkholderia gladioli
41 reactions and 3 genes.
The model file names no subsystems; reactions are grouped by the subsystem or pathway that their identifiers have in BiGG, VMH, KEGG or MetaCyc, so a group may be only a fragment of its pathway.

1. N acetyl D mannosamine proton symport
   N-Acetyl-D-mannosamine [extracellular space] + H+ [extracellular space] => N-Acetyl-D-mannosamine [cytosol] + H+ [cytosol]
   MetaNetX MNXR95276

2. L-alanine transport via ABC system
   L-Alanine [extracellular space] + ATP [cytosol] + H2O [cytosol] => ADP [cytosol] + L-Alanine [cytosol] + H+ [cytosol] + Phosphate [cytosol]
   Genes: bin2_SPAdes_re_assembly_contigs_fa_90
   MetaNetX MNXR95703

3. AMP transport inout via proton symport
   AMP [extracellular space] + H+ [extracellular space] => AMP [cytosol] + H+ [cytosol]
   MetaNetX MNXR95831

4. L arginine phosphate transport inout via proton symport
   L Arginine phosphate [extracellular space] + H+ [extracellular space] <=> L Arginine phosphate [cytosol] + H+ [cytosol]
   MetaNetX MNXR95947

5. L-aspartate transport via ABC system, EC 3.6.3.21
   L-Aspartate [extracellular space] + ATP [cytosol] + H2O [cytosol] => ADP [cytosol] + L-Aspartate [cytosol] + H+ [cytosol] + Phosphate [cytosol]
   Genes: bin2_SPAdes_re_assembly_contigs_fa_90
   Rhea 29039, 29040; MetaNetX MNXR96103

6. CMP transport inout via proton symport
   CMP [extracellular space] + H+ [extracellular space] => CMP [cytosol] + H+ [cytosol]
   MetaNetX MNXR96805

7. Cobalt transport via ABC system
   ATP [cytosol] + Co2+ [extracellular space] + H2O [cytosol] => ADP [cytosol] + Co2+ [cytosol] + H+ [cytosol] + Phosphate [cytosol]
   Rhea 32779, 32780; MetaNetX MNXR96862

8. L-cysteine transport via ABC system, EC 3.6.3.21
   ATP [cytosol] + L-Cysteine [extracellular space] + H2O [cytosol] => ADP [cytosol] + L-Cysteine [cytosol] + H+ [cytosol] + Phosphate [cytosol]
   Genes: bin2_SPAdes_re_assembly_contigs_fa_90
   Rhea 29783, 29784; MetaNetX MNXR97025

9. Copper transport via ABC system, EC 3.6.3.4
   ATP [cytosol] + Copper [extracellular space] + H2O [cytosol] => ADP [cytosol] + Copper [cytosol] + H+ [cytosol] + Phosphate [cytosol]
   Rhea 10376, 10377; MetaNetX MNXR96952

10. DTMP transport inout via proton symport
   DTMP [extracellular space] + H+ [extracellular space] => DTMP [cytosol] + H+ [cytosol]
   MetaNetX MNXR97805

11. Galactarate transport in via proton symport
   D Galactarate [extracellular space] + H+ [extracellular space] => D Galactarate [cytosol] + H+ [cytosol]
   MetaNetX MNXR99962

12. L-glutamine transport via ABC system, EC 3.6.3.21
   ATP [cytosol] + L-Glutamine [extracellular space] + H2O [cytosol] => ADP [cytosol] + L-Glutamine [cytosol] + H+ [cytosol] + Phosphate [cytosol]
   Genes: bin2_SPAdes_re_assembly_contigs_fa_90
   Rhea 29895, 29896; MetaNetX MNXR100258

13. L-glutamate transport via ABC system, EC 3.6.3.21
   ATP [cytosol] + L-Glutamate [extracellular space] + H2O [cytosol] => ADP [cytosol] + L-Glutamate [cytosol] + H+ [cytosol] + Phosphate [cytosol]
   Genes: bin2_SPAdes_re_assembly_contigs_fa_90
   Rhea 29035, 29036; MetaNetX MNXR100299

14. Glycine transport via ABC system
   ATP [cytosol] + Glycine [periplasm] + H2O [cytosol] => ADP [cytosol] + Glycine [cytosol] + H+ [cytosol] + Phosphate [cytosol]
   Genes: bin2_SPAdes_re_assembly_contigs_fa_90
   MetaNetX MNXR100367

15. GMP transport inout via proton symport
   GMP [extracellular space] + H+ [extracellular space] => GMP [cytosol] + H+ [cytosol]
   MetaNetX MNXR100385

16. Glutathione transport
   ATP [cytosol] + Reduced glutathione [extracellular space] + H2O [cytosol] => ADP [cytosol] + Reduced glutathione [cytosol] + H+ [cytosol] + Phosphate [cytosol]
   Genes: bin2_SPAdes_re_assembly_contigs_fa_90

17. H2s transport (diffusion)
   Hydrogen sulfide [cytosol] <=> Hydrogen sulfide [extracellular space]
   Genes: none (spontaneous)
   MetaNetX MNXR100494

18. L-histidine transport via ABC system, EC 3.6.3.21
   ATP [cytosol] + H2O [cytosol] + L-Histidine [extracellular space] => ADP [cytosol] + H+ [cytosol] + L-Histidine [cytosol] + Phosphate [cytosol]
   Genes: bin2_SPAdes_re_assembly_contigs_fa_90
   Rhea 29891, 29892; MetaNetX MNXR100644

19. L-isoleucine transport via ABC system
   ATP [cytosol] + H2O [cytosol] + L-Isoleucine [extracellular space] => ADP [cytosol] + H+ [cytosol] + L-Isoleucine [cytosol] + Phosphate [cytosol]
   Genes: bin2_SPAdes_re_assembly_contigs_fa_90
   Rhea 29819, 29820; MetaNetX MNXR100821

20. L isoleucine reversible transport via proton symport
   H+ [extracellular space] + L-Isoleucine [extracellular space] => H+ [cytosol] + L-Isoleucine [cytosol]
   MetaNetX MNXR100822

21. Inosine transport in via proton symport
   H+ [extracellular space] + Inosine [extracellular space] => H+ [cytosol] + Inosine [cytosol]
   Rhea 29963, 29964; MetaNetX MNXR100850

22. L-leucine transport via ABC system
   ATP [cytosol] + H2O [cytosol] + L-Leucine [extracellular space] => ADP [cytosol] + H+ [cytosol] + L-Leucine [cytosol] + Phosphate [cytosol]
   Genes: bin2_SPAdes_re_assembly_contigs_fa_90
   Rhea 29807, 29808; MetaNetX MNXR101054

23. L leucine reversible transport via proton symport
   H+ [extracellular space] + L-Leucine [extracellular space] => H+ [cytosol] + L-Leucine [cytosol]
   MetaNetX MNXR101055

24. L-methionine transport via ABC system
   ATP [cytosol] + H2O [cytosol] + L-Methionine [extracellular space] => ADP [cytosol] + H+ [cytosol] + L-Methionine [cytosol] + Phosphate [cytosol]
   Genes: bin2_SPAdes_re_assembly_contigs_fa_90
   Rhea 29779, 29780; MetaNetX MNXR101489

25. Nitrate transport in via nitrite antiport
   Nitrite [cytosol] + Nitrate [extracellular space] => Nitrite [extracellular space] + Nitrate [cytosol]
   Rhea 28743, 28744; MetaNetX MNXR101995

26. L-proline transport via ABC system
   ATP [cytosol] + H2O [cytosol] + L-Proline [extracellular space] => ADP [cytosol] + H+ [cytosol] + Phosphate [cytosol] + L-Proline [cytosol]
   Genes: bin2_SPAdes_re_assembly_contigs_fa_90
   Rhea 29815, 29816; MetaNetX MNXR103210

27. L threonine reversible transport via proton symport
   H+ [extracellular space] + L-Threonine [extracellular space] => H+ [cytosol] + L-Threonine [cytosol]
   Rhea 28883, 28884; MetaNetX MNXR104850

28. UMP transport in via proton symport
   H+ [extracellular space] + UMP [extracellular space] => H+ [cytosol] + UMP [cytosol]
   MetaNetX MNXR105126

29. L-valine transport via ABC system
   ATP [cytosol] + H2O [cytosol] + L-Valine [extracellular space] => ADP [cytosol] + H+ [cytosol] + Phosphate [cytosol] + L-Valine [cytosol]
   Genes: bin2_SPAdes_re_assembly_contigs_fa_90
   Rhea 29803, 29804; MetaNetX MNXR105187

30. L valine reversible transport via proton symport
   H+ [extracellular space] + L-Valine [extracellular space] => H+ [cytosol] + L-Valine [cytosol]
   MetaNetX MNXR105188

31. Xanthine transport in via proton symport
   H+ [extracellular space] + Xanthine [extracellular space] => H+ [cytosol] + Xanthine [cytosol]
   Genes: bin2_SPAdes_re_assembly_contigs_fa_45
   Rhea 29663, 29664; MetaNetX MNXR105227

32. Zinc transport via ABC system, EC 3.6.3.5
   ATP [cytosol] + H2O [cytosol] + Zinc [extracellular space] => ADP [cytosol] + H+ [cytosol] + Phosphate [cytosol] + Zinc [cytosol]
   Rhea 29795, 29796; MetaNetX MNXR105281

33. Acetate reversible transport via proton symport
   Acetate [cytosol] + H+ [extracellular space] => Acetate [extracellular space] + H+ [cytosol]

34. Citrate transport via acetate antiport
   Acetate [extracellular space] + Citrate [cytosol] => Acetate [cytosol] + Citrate [extracellular space]
   MetaNetX MNXR96723

35. Manganese transport via ABC system, EC 3.6.3.35
   ATP [cytosol] + H2O [cytosol] + Manganese [extracellular space] => ADP [cytosol] + H+ [cytosol] + Manganese [cytosol] + Phosphate [cytosol]
   Genes: bin2_SPAdes_re_assembly_contigs_fa_38
   Rhea 17365, 17366; MetaNetX MNXR101680

36. T0034b, EC 3.6.3.35
   ATP [cytosol] + H2O [cytosol] + Manganese [cytosol] => ADP [cytosol] + H+ [cytosol] + Manganese [extracellular space] + Phosphate [cytosol]

Boundary reactions, extracellular space, both ways: Coenzyme A; Chloride; Iron (Fe3+).

Boundary reactions, cytosol, both ways: Indole 3 acetaldehyde.

Boundary reactions, extracellular space, leaves the system: Folate.

Genes: bin2_SPAdes_re_assembly_contigs_fa_90, bin2_SPAdes_re_assembly_contigs_fa_38, bin2_SPAdes_re_assembly_contigs_fa_45